# Cardiolipin Biosynthesis CL(i-12:0/i-16:0/i-24:0/i-13:0) (SMP0052667, PW053575)

Organism: Homo sapiens
Category: Disease

## Steps
1. NADH + Dihydroxyacetone phosphate + Hydrogen Ion => NAD + Glycerol 3-phosphate; enzyme: Glycerol-3-phosphate dehydrogenase [NAD(+)], cytoplasmic (GPD1)
2. Isododecanoyl-CoA + Glycerol 3-phosphate => Coenzyme A + LPA(i-12:0/0:0); enzyme: Glycerol-3-phosphate acyltransferase 1, mitochondrial (GPAM)
3. LPA(i-12:0/0:0) + Isohexadecanoyl-CoA => Coenzyme A + PA(i-12:0/i-16:0); enzyme: 1-acyl-sn-glycerol-3-phosphate acyltransferase epsilon (AGPAT5)
4. Cytidine triphosphate + PA(i-12:0/i-16:0) => CDP-DG(i-12:0/i-16:0) + Pyrophosphate; enzyme: Phosphatidate cytidylyltransferase 2 (CDS2); EC 2.7.7.41
5. CDP-DG(i-12:0/i-16:0) + Glycerol 3-phosphate => Cytidine monophosphate + PGP(i-12:0/i-16:0); enzyme: CDP-diacylglycerol--glycerol-3-phosphate 3-phosphatidyltransferase, mitochondrial (PGS1); EC 2.7.8.5
6. Water + PGP(i-12:0/i-16:0) => PG(i-12:0/i-16:0) + Phosphate; enzyme: Phosphatidylglycerophosphatase and protein-tyrosine phosphatase 1 (PTPMT1)
7. PG(i-12:0/i-16:0) + CDP-DG(i-24:0/i-13:0) => Cytidine monophosphate + CL(i-12:0/i-16:0/i-24:0/i-13:0); enzyme: Cardiolipin synthase (CRLS1)

## Linked pathways
Glycolysis via Dihydroxyacetone phosphate

## Proteins
Phosphatidate cytidylyltransferase 2 (CDS2, O95674); Cardiolipin synthase (CRLS1, Q9UJA2); CDP-diacylglycerol--glycerol-3-phosphate 3-phosphatidyltransferase, mitochondrial (PGS1, Q32NB8); Glycerol-3-phosphate acyltransferase 1, mitochondrial (GPAM, Q9HCL2); Glycerol-3-phosphate dehydrogenase [NAD(+)], cytoplasmic (GPD1, P21695); Phosphatidylglycerophosphatase and protein-tyrosine phosphatase 1 (PTPMT1, Q8WUK0); 1-acyl-sn-glycerol-3-phosphate acyltransferase epsilon (AGPAT5, Q9NUQ2)

## Metabolites
CDP-DG(i-12:0/i-16:0); CDP-DG(i-24:0/i-13:0); CL(i-12:0/i-16:0/i-24:0/i-13:0); Coenzyme A; Cytidine monophosphate; Cytidine triphosphate; Dihydroxyacetone phosphate; Glycerol 3-phosphate; Hydrogen Ion; Isododecanoyl-CoA; Isohexadecanoyl-CoA; LPA(i-12:0/0:0); NAD; NADH; PA(i-12:0/i-16:0); PG(i-12:0/i-16:0); PGP(i-12:0/i-16:0); Phosphate; Pyrophosphate; Water

## Summary
Cardiolipin (CL) is an important component of the inner mitochondrial membrane where it constitutes about 20% of the total lipid composition. It is essential for the optimal function of numerous enzymes that are involved in mitochondrial energy metabolism. (Wikipedia) Cardiolipin biosynthesis occurs mainly in the mitochondria, but there also exists an alternative synthesis route for CDP-diacylglycerol that takes place in the endoplasmic reticulum. This second route may supplement this pathway. All membrane-localized enzymes are coloured dark green in the image. First, dihydroxyacetone phosphate (or glycerone phosphate) from glycolysis is used by the cytosolic enzyme glycerol-3-phosphate dehydrogenase [NAD(+)] to synthesize sn-glycerol 3-phosphate. Second, the mitochondrial outer membrane enzyme glycerol-3-phosphate acyltransferase esterifies an acyl-group to the sn-1 position of sn-glycerol 3-phosphate to form 1-acyl-sn-glycerol 3-phosphate (lysophosphatidic acid or LPA). Third, the enzyme 1-acyl-sn-glycerol-3-phosphate acyltransferase converts LPA into phosphatidic acid (PA or 1,2-diacyl-sn-glycerol 3-phosphate) by esterifying an acyl-group to the sn-2 position of the glycerol backbone. PA is then transferred to the inner mitochondrial membrane to continue cardiolipin synthesis. Fourth, magnesium-dependent phosphatidate cytidylyltransferase catalyzes the conversion of PA into CDP-diacylglycerol. Fifth, CDP-diacylglycerol--glycerol-3-phosphate 3-phosphatidyltransferase synthesizes phosphatidylglycerophosphate (PGP). Sixth, phosphatidylglycerophosphatase and protein-tyrosine phosphatase dephosphorylates PGP to form phosphatidylglycerol (PG). Last, cardiolipin synthase catalyzes the synthesis of cardiolipin by transferring a phosphatidyl group from a second CDP-diacylglycerol to PG. It requires a divalent metal cation cofactor. Newly synthesized cardiolipins undergo remodeling, a process carried out by the enzyme tafazzin. A mutated tafazzin gene disrupts this post-synthetic remodeling and causes Barth syndrome (BTHS), an X-linked human disease (PMID: 16973164). BTHS patients seem to lack acyl specificity and consequently, many potential cardiolipin species can exist (PMID: 16226238).

## References
PMID 16678169, PMID 21173190, PMID 22409430, PMID 18238778, PMID 16460752, PMID 24549054, PMID 7772607, PMID 14702039, PMID 17974005